# Cardiolipin Biosynthesis CL(i-13:0/a-21:0/a-15:0/i-14:0)[rac] (SMP0424700)

Organism: Mus musculus
Category: Metabolite Pathway / Metabolic

## Description
Cardiolipin (CL) is an important component of the inner mitochondrial membrane where it constitutes about 20% of the total lipid composition. It is essential for the optimal function of numerous enzymes that are involved in mitochondrial energy metabolism (Wikipedia). Cardiolipin biosynthesis occurs mainly in the mitochondria, but there also exists an alternative synthesis route for CDP-diacylglycerol that takes place in the endoplasmic reticulum. This second route may supplement this pathway. All membrane-localized enzymes are coloured dark green in the image. First, dihydroxyacetone phosphate (or glycerone phosphate) from glycolysis is used by the cytosolic enzyme glycerol-3-phosphate dehydrogenase [NAD(+)] to synthesize sn-glycerol 3-phosphate. Second, the mitochondrial outer membrane enzyme glycerol-3-phosphate acyltransferase esterifies an acyl-group to the sn-1 position of sn-glycerol 3-phosphate to form 1-acyl-sn-glycerol 3-phosphate (lysophosphatidic acid or LPA). Third, the enzyme 1-acyl-sn-glycerol-3-phosphate acyltransferase converts LPA into phosphatidic acid (PA or 1,2-diacyl-sn-glycerol 3-phosphate) by esterifying an acyl-group to the sn-2 position of the glycerol backbone. PA is then transferred to the inner mitochondrial membrane to continue cardiolipin synthesis. Fourth, magnesium-dependent phosphatidate cytidylyltransferase catalyzes the conversion of PA into CDP-diacylglycerol. Fifth, CDP-diacylglycerol--glycerol-3-phosphate 3-phosphatidyltransferase synthesizes phosphatidylglycerophosphate (PGP). Sixth, phosphatidylglycerophosphatase and protein-tyrosine phosphatase dephosphorylates PGP to form phosphatidylglycerol (PG). Last, cardiolipin synthase catalyzes the synthesis of cardiolipin by transferring a phosphatidyl group from a second CDP-diacylglycerol to PG. It requires a divalent metal cation cofactor.

## Proteins
Glycerol-3-phosphate dehydrogenase [NAD(+)], cytoplasmic (Gpd1, P13707); Glycerol-3-phosphate dehydrogenase [NAD(+)], cytoplasmic (Gpd1, Q5DTS5); 1-Acyl-sn-glycerol-3-phosphate acyltransferase epsilon (Agpat5, Q9D1E8); 1-acyl-sn-glycerol-3-phosphate acyltransferase epsilon (Agpat5, Q8CGN6); Phosphatidate cytidylyltransferase 2 (Cds2, Q99L43); Phosphatidate cytidylyltransferase 2 (Cds2, Q6NSU1); CDP-diacylglycerol--glycerol-3-phosphate 3-phosphatidyltransferase, mitochondrial (Pgs1, Q8BHF7); CDP-diacylglycerol--glycerol-3-phosphate 3-phosphatidyltransferase, mitochondrial (Pgs1, Q8R4R7); Phosphatidylglycerophosphatase and protein-tyrosine phosphatase 1 (Ptpmt1, Q66GT5); Phosphatidylglycerophosphatase and protein-tyrosine phosphatase 1 (Ptpmt1, Q9D622); Glycerol-3-phosphate acyltransferase; Cardiolipin synthase

## Genes in the diagram
Gpam, Crls1

## Metabolites
Anteisoheneicosanoyl-CoA; CDP-DG(a-15:0/i-14:0); CDP-DG(i-13:0/a-21:0); Coenzyme A; Cytidine monophosphate; Cytidine triphosphate; Dihydroxyacetone phosphate; Glycerol 3-phosphate; Hydrogen Ion; Isotridecanoyl-CoA; LysoPA(i-13:0/0:0); NAD; NADH; PA(i-13:0/a-21:0); PG(16:0/16:0); PGP(i-13:0/a-21:0); Phosphate; Pyrophosphate; Water

## Reactions among these elements
1. Dihydroxyacetone phosphate + NADH => Glycerol 3-phosphate + NAD; enzyme: Glycerol-3-phosphate dehydrogenase [NAD(+)], cytoplasmic (Gpd1)
2. Isotridecanoyl-CoA + Glycerol 3-phosphate => Coenzyme A + LysoPA(i-13:0/0:0); enzyme: Glycerol-3-phosphate acyltransferase
3. LysoPA(i-13:0/0:0) + Anteisoheneicosanoyl-CoA => PA(i-13:0/a-21:0) + Coenzyme A; enzyme: 1-Acyl-sn-glycerol-3-phosphate acyltransferase epsilon
4. Cytidine triphosphate + PA(i-13:0/a-21:0) => Pyrophosphate + CDP-DG(i-13:0/a-21:0); enzyme: Phosphatidate cytidylyltransferase 2
5. CDP-DG(i-13:0/a-21:0) + Glycerol 3-phosphate => PGP(i-13:0/a-21:0) + Cytidine monophosphate; enzyme: CDP-diacylglycerol--glycerol-3-phosphate 3-phosphatidyltransferase, mitochondrial

## References
PMID 3027100, PMID 3755721, PMID 3015943, PMID 1721057, PMID 16682971, PMID 16141072